# Biosynthesis of cofactors - Rhizobium tropici (part 1 of 2)
KEGG pathway rtr01240
Organism: Rhizobium tropici (Prokaryotes > Bacteria > Alphaproteobacteria > Rhizobium)
Projected from a reference pathway through KEGG orthologs, so not all of it need apply to this organism.
Class: Pathway map

Cobalamin biosynthesis, aerobic, uroporphyrinogen III => precorrin 2 => cobyrinate a,c-diamide (module M00925, complete in this genome):
1) Uroporphyrinogen III => Precorrin 2. 2 S-Adenosyl-L-methionine + Uroporphyrinogen III <=> 2 S-Adenosyl-L-homocysteine + Precorrin 2 (R03194, EC 2.1.1.107). Catalysed by uroporphyrin-III C-methyltransferase / precorrin-2 dehydrogenase / sirohydrochlorin ferrochelatase: RTCIAT899_CH08710; uroporphyrin-III C-methyltransferase: cobA (RTCIAT899_CH10570).
2) Precorrin 2 => Precorrin 3A. S-Adenosyl-L-methionine + Precorrin 2 <=> S-Adenosyl-L-homocysteine + Precorrin 3A + H+ (R03948, EC 2.1.1.130). Catalysed by precorrin-2/cobalt-factor-2 C20-methyltransferase: cobI (RTCIAT899_PC07000).
3) Precorrin 3A => Precorrin 3B. Precorrin 3A + Oxygen + NADH + H+ <=> Precorrin 3B + NAD+ + H2O (R05217, EC 1.14.13.83). Catalysed by precorrin-3B synthase: cobG (RTCIAT899_PC06990).
4) Precorrin 3B => Precorrin 4. S-Adenosyl-L-methionine + Precorrin 3B <=> S-Adenosyl-L-homocysteine + Precorrin 4 (R05180, EC 2.1.1.131). Catalysed by precorrin-3B C17-methyltransferase / cobalt-factor III methyltransferase: cobJ (RTCIAT899_PC07005).
5) Precorrin 4 => Precorrin 5. S-Adenosyl-L-methionine + Precorrin 4 <=> S-Adenosyl-L-homocysteine + Precorrin 5 (R05181, EC 2.1.1.133). Catalysed by precorrin-4/cobalt-precorrin-4 C11-methyltransferase: cobM (RTCIAT899_PC07020).
6) Precorrin 5 => Precorrin 6X. Precorrin 6X + Acetate + S-Adenosyl-L-homocysteine <=> Precorrin 5 + S-Adenosyl-L-methionine + H2O (R05219, EC 2.1.1.152). Catalysed by precorrin-6A synthase: cobF (RTCIAT899_PC06985).
7) Precorrin 6X => Precorrin 6Y. Precorrin 6Y + NADP+ <=> Precorrin 6X + NADPH + H+ (R05150, EC 1.3.1.54). Catalysed by precorrin-6A/cobalt-precorrin-6A reductase: cobK (RTCIAT899_PC07010).
8) Precorrin 6Y => Precorrin 8X. 2 S-Adenosyl-L-methionine + Precorrin 6Y <=> 2 S-Adenosyl-L-homocysteine + Precorrin 8X + CO2 (R05149, EC 2.1.1.132). Catalysed by precorrin-6B C5,15-methyltransferase / cobalt-precorrin-6B C5,C15-methyltransferase: cobL (RTCIAT899_PC07015).
9) Precorrin 8X <=> Hydrogenobyrinate (R05177, EC 5.4.99.61). Catalysed by precorrin-8X/cobalt-precorrin-8 methylmutase: cobH (RTCIAT899_PC06995).
10) Hydrogenobyrinate => Hydrogenobyrinate a,c diamide. Hydrogenobyrinate + 2 L-Glutamine + 2 ATP + 2 H2O <=> Hydrogenobyrinate a,c diamide + 2 Orthophosphate + 2 L-Glutamate + 2 ADP (R05224, EC 6.3.5.9). Catalysed by cobyrinic acid a,c-diamide synthase: cobB (RTCIAT899_CH10565).
11) Hydrogenobyrinate a,c diamide => Cob(II)yrinate a,c diamide. Hydrogenobyrinate a,c diamide + Cobalt ion + ATP + H2O <=> Cob(II)yrinate a,c diamide + Orthophosphate + ADP + H+ (R05227, EC 6.6.1.2). Catalysed by cobaltochelatase CobN: cobN (RTCIAT899_CH10615); cobaltochelatase CobS: cobS2 (RTCIAT899_CH16490); cobaltochelatase CobT: cobT2 (RTCIAT899_CH16485).

Tetrahydrofolate biosynthesis, GTP => THF (module M00126, complete in this genome):
1) GTP => Formamidopyrimidine nucleoside triphosphate. GTP + H2O <=> Formamidopyrimidine nucleoside triphosphate (R00428, EC 3.5.4.16). Catalysed by GTP cyclohydrolase IA: folE (RTCIAT899_CH09375), RTCIAT899_PA00465.
2) Formamidopyrimidine nucleoside triphosphate => 2,5-Diaminopyrimidine nucleoside triphosphate. Formamidopyrimidine nucleoside triphosphate + H2O <=> 2,5-Diaminopyrimidine nucleoside triphosphate + Formate (R05046, EC 3.5.4.16). Catalysed by GTP cyclohydrolase IA: folE, RTCIAT899_PA00465.
3) 2,5-Diaminopyrimidine nucleoside triphosphate <=> 2,5-Diamino-6-(5'-triphosphoryl-3',4'-trihydroxy-2'-oxopentyl)-amino-4-oxopyrimidine (R05048, EC 3.5.4.16). Catalysed by GTP cyclohydrolase IA: folE, RTCIAT899_PA00465.
4) 2,5-Diamino-6-(5'-triphosphoryl-3',4'-trihydroxy-2'-oxopentyl)-amino-4-oxopyrimidine => 7,8-Dihydroneopterin 3'-triphosphate. 7,8-Dihydroneopterin 3'-triphosphate + H2O <=> 2,5-Diamino-6-(5'-triphosphoryl-3',4'-trihydroxy-2'-oxopentyl)-amino-4-oxopyrimidine (R04639, EC 3.5.4.16). Catalysed by GTP cyclohydrolase IA: folE, RTCIAT899_PA00465.
5) 7,8-Dihydroneopterin 3'-triphosphate => Dihydroneopterin phosphate. Reaction R04638. No gene is listed for this step.
6) Dihydroneopterin phosphate => 7,8-Dihydroneopterin. Reaction R04621. No gene is listed for this step.
* Alternative to steps 5-6: 7,8-Dihydroneopterin 3'-triphosphate => 7,8-Dihydroneopterin. 7,8-Dihydroneopterin 3'-triphosphate + 3 H2O <=> 7,8-Dihydroneopterin + 3 Orthophosphate (R04620, EC 3.1.3.1). Catalysed by alkaline phosphatase: RTCIAT899_PC07665.
7) 7,8-Dihydroneopterin => 6-(Hydroxymethyl)-7,8-dihydropterin. 7,8-Dihydroneopterin <=> Glycolaldehyde + 6-(Hydroxymethyl)-7,8-dihydropterin (R03504, EC 4.1.2.25). Catalysed by 7,8-dihydroneopterin aldolase/epimerase/oxygenase: folB (RTCIAT899_CH10000).
8) 6-(Hydroxymethyl)-7,8-dihydropterin => 6-Hydroxymethyl-7,8-dihydropterin diphosphate. ATP + 6-(Hydroxymethyl)-7,8-dihydropterin <=> AMP + 6-Hydroxymethyl-7,8-dihydropterin diphosphate (R03503, EC 2.7.6.3). Catalysed by 2-amino-4-hydroxy-6-hydroxymethyldihydropteridine diphosphokinase: folK (RTCIAT899_CH09995).
9) From the product of step 7: 6-(Hydroxymethyl)-7,8-dihydropterin => Dihydropteroate. 6-(Hydroxymethyl)-7,8-dihydropterin + 4-Aminobenzoate <=> Dihydropteroate + H2O (R03066, EC 2.5.1.15). Catalysed by dihydropteroate synthase: folP (RTCIAT899_CH10005).
10) From the product of step 8: 6-Hydroxymethyl-7,8-dihydropterin diphosphate => Dihydropteroate. 6-Hydroxymethyl-7,8-dihydropterin diphosphate + 4-Aminobenzoate <=> Diphosphate + Dihydropteroate (R03067, EC 2.5.1.15). Catalysed by dihydropteroate synthase: folP.
11) Dihydropteroate => Dihydrofolate. ATP + Dihydropteroate + L-Glutamate <=> ADP + Orthophosphate + Dihydrofolate (R02237, EC 6.3.2.12, 6.3.2.17). Catalysed by dihydrofolate synthase / folylpolyglutamate synthase: RTCIAT899_CH00140, RTCIAT899_CH10395.
12) Dihydrofolate <=> Tetrahydrofolate. Tetrahydrofolate + NAD+ <=> Dihydrofolate + NADH + H+ (R00936, EC 1.5.1.3). Catalysed by dihydrofolate reductase: folA (RTCIAT899_CH11060). Alternatively: Tetrahydrofolate + NADP+ <=> Dihydrofolate + NADPH + H+ (R00939, EC 1.5.1.3). Catalysed by dihydrofolate reductase: folA.

Pyrimidine ribonucleotide biosynthesis, UMP => UDP/UTP,CDP/CTP (module M00052, complete in this genome):
1) UMP <=> UDP. ATP + UMP <=> ADP + UDP (R00158, EC 2.7.4.22). Catalysed by uridylate kinase: pyrH (RTCIAT899_CH08500).
2) UDP <=> UTP. ATP + UDP <=> ADP + UTP (R00156, EC 2.7.4.6). Catalysed by nucleoside-diphosphate kinase: RTCIAT899_CH06255.
3) UTP => CTP. ATP + UTP + Ammonia <=> ADP + Orthophosphate + CTP (R00571, EC 6.3.4.2). Catalysed by CTP synthase: pyrG (RTCIAT899_CH09295). Alternatively: ATP + UTP + L-Glutamine + H2O <=> ADP + Orthophosphate + CTP + L-Glutamate (R00573, EC 6.3.4.2). Catalysed by CTP synthase: pyrG.
4) CTP <=> CDP. ATP + CDP <=> ADP + CTP (R00570, EC 2.7.4.6). Catalysed by nucleoside-diphosphate kinase: RTCIAT899_CH06255.

NAD biosynthesis, aspartate => quinolinate => NAD (module M00115, complete in this genome):
1) L-Aspartate => Iminoaspartate. L-Aspartate + Oxygen <=> Iminoaspartate + Hydrogen peroxide (R00481, EC 1.4.3.16). Catalysed by L-aspartate oxidase: nadB (RTCIAT899_PC03285).
2) Iminoaspartate => Quinolinate. Quinolinate + 2 H2O + Orthophosphate <=> Iminoaspartate + Glycerone phosphate (R04292, EC 2.5.1.72). Catalysed by quinolinate synthase: nadA (RTCIAT899_PC03280).
3) Quinolinate => Nicotinate D-ribonucleotide. Nicotinate D-ribonucleotide + Diphosphate + CO2 <=> Quinolinate + 5-Phospho-alpha-D-ribose 1-diphosphate (R03348, EC 2.4.2.19). Catalysed by nicotinate-nucleotide pyrophosphorylase (carboxylating): nadC (RTCIAT899_PC03290).
4) Nicotinate D-ribonucleotide => Deamino-NAD+. ATP + Nicotinate D-ribonucleotide <=> Diphosphate + Deamino-NAD+ (R03005, EC 2.7.7.18). Catalysed by nicotinate-nucleotide adenylyltransferase: nadD (RTCIAT899_CH18455).
5) Deamino-NAD+ => NAD+. ATP + Deamino-NAD+ + Ammonia <=> AMP + Diphosphate + NAD+ (R00189, EC 6.3.1.5). Catalysed by NAD+ synthase: RTCIAT899_CH10145.

Coenzyme A biosynthesis, pantothenate => CoA (module M00120, complete in this genome):
1) Pantothenate => D-4'-Phosphopantothenate. ATP + Pantothenate <=> ADP + D-4'-Phosphopantothenate (R03018, EC 2.7.1.33). Catalysed by type I pantothenate kinase: coaA (RTCIAT899_CH00220).
2) D-4'-Phosphopantothenate => (R)-4'-Phosphopantothenoyl-L-cysteine. CTP + D-4'-Phosphopantothenate + L-Cysteine <=> CMP + Diphosphate + (R)-4'-Phosphopantothenoyl-L-cysteine (R04231, EC 6.3.2.5). Catalysed by phosphopantothenoylcysteine decarboxylase / phosphopantothenate---cysteine ligase: coaBC (RTCIAT899_CH02100).
3) (R)-4'-Phosphopantothenoyl-L-cysteine => Pantetheine 4'-phosphate. (R)-4'-Phosphopantothenoyl-L-cysteine <=> Pantetheine 4'-phosphate + CO2 (R03269, EC 4.1.1.36). Catalysed by phosphopantothenoylcysteine decarboxylase / phosphopantothenate---cysteine ligase: coaBC.
4) Pantetheine 4'-phosphate => Dephospho-CoA. ATP + Pantetheine 4'-phosphate <=> Diphosphate + Dephospho-CoA (R03035, EC 2.7.7.3). Catalysed by pantetheine-phosphate adenylyltransferase: coaD (RTCIAT899_CH08990).
5) Dephospho-CoA => CoA. ATP + Dephospho-CoA <=> ADP + CoA (R00130, EC 2.7.1.24). Catalysed by dephospho-CoA kinase: coaE (RTCIAT899_CH00020).

Molybdenum cofactor biosynthesis, GTP => molybdenum cofactor (module M00880, complete in this genome):
1) GTP => (8S)-3',8-Cyclo-7,8-dihydroguanosine 5'-triphosphate. GTP + S-Adenosyl-L-methionine + Reduced acceptor <=> (8S)-3',8-Cyclo-7,8-dihydroguanosine 5'-triphosphate + 5'-Deoxyadenosine + L-Methionine + Acceptor (R09394, EC 4.1.99.22). Catalysed by GTP 3',8-cyclase: moaA (RTCIAT899_CH10240).
2) (8S)-3',8-Cyclo-7,8-dihydroguanosine 5'-triphosphate => Precursor Z. (8S)-3',8-Cyclo-7,8-dihydroguanosine 5'-triphosphate + H2O <=> Precursor Z + Diphosphate (R11372, EC 4.6.1.17). Catalysed by cyclic pyranopterin monophosphate synthase: moaC (RTCIAT899_CH09220).
3) Precursor Z => Molybdopterin. Precursor Z + 2 Thiocarboxy-[sulfur-carrier protein] <=> Molybdopterin + 2 Sulfur-carrier protein (R09395, EC 2.8.1.12). Catalysed by molybdopterin synthase catalytic subunit: moaE (RTCIAT899_CH06275).
4) Molybdopterin => Adenylated molybdopterin. ATP + Molybdopterin <=> Diphosphate + Adenylated molybdopterin (R09726, EC 2.7.7.75). Catalysed by molybdopterin adenylyltransferase: moaB (RTCIAT899_CH04195).
5) Adenylated molybdopterin => Molybdoenzyme molybdenum cofactor. Adenylated molybdopterin + Molybdate <=> Molybdoenzyme molybdenum cofactor + AMP + H2O (R09735, EC 2.10.1.1). Catalysed by molybdopterin molybdotransferase: RTCIAT899_CH09225.

Adenine ribonucleotide biosynthesis, IMP => ADP,ATP (module M00049, complete in this genome):
1) IMP => N6-(1,2-Dicarboxyethyl)-AMP. GTP + IMP + L-Aspartate <=> GDP + Orthophosphate + N6-(1,2-Dicarboxyethyl)-AMP (R01135, EC 6.3.4.4). Catalysed by adenylosuccinate synthase: purA (RTCIAT899_CH13990).
2) N6-(1,2-Dicarboxyethyl)-AMP => AMP. N6-(1,2-Dicarboxyethyl)-AMP <=> Fumarate + AMP (R01083, EC 4.3.2.2). Catalysed by adenylosuccinate lyase: purB (RTCIAT899_CH09755).
3) AMP => ADP. ATP + AMP <=> 2 ADP (R00127, EC 2.7.4.3). Catalysed by adenylate kinase: RTCIAT899_CH07520.
4) ADP => ATP. ATP + NDP <=> ADP + Nucleoside triphosphate (R00331, EC 2.7.4.6). Catalysed by nucleoside-diphosphate kinase: RTCIAT899_CH06255.

C1-unit interconversion, prokaryotes (module M00140, complete in this genome):
1) Tetrahydrofolate => 5,10-Methylenetetrahydrofolate. 5,10-Methylenetetrahydrofolate + Glycine + H2O <=> Tetrahydrofolate + L-Serine (R00945, EC 2.1.2.1). Catalysed by glycine hydroxymethyltransferase: glyA (RTCIAT899_CH06460).
2) 5,10-Methylenetetrahydrofolate <=> 5,10-Methenyltetrahydrofolate. 5,10-Methylenetetrahydrofolate + NADP+ <=> 5,10-Methenyltetrahydrofolate + NADPH (R01220, EC 1.5.1.5). Catalysed by methylenetetrahydrofolate dehydrogenase (NADP+) / methenyltetrahydrofolate cyclohydrolase: RTCIAT899_CH03465, RTCIAT899_PC09285.
3) 5,10-Methenyltetrahydrofolate <=> 10-Formyltetrahydrofolate. 5,10-Methenyltetrahydrofolate + H2O <=> 10-Formyltetrahydrofolate + H+ (R01655, EC 3.5.4.9). Catalysed by methylenetetrahydrofolate dehydrogenase (NADP+) / methenyltetrahydrofolate cyclohydrolase: RTCIAT899_CH03465, RTCIAT899_PC09285.
4) 10-Formyltetrahydrofolate => Tetrahydrofolate. Tetrahydrofolate + Formate + ATP <=> ADP + Orthophosphate + 10-Formyltetrahydrofolate (R00943, EC 6.3.4.3). Catalysed by formate--tetrahydrofolate ligase: fhs (RTCIAT899_CH12975).

Lipoic acid biosynthesis, plants and bacteria, octanoyl-ACP => dihydrolipoyl-E2/H (module M00881, complete in this genome):
1) Octanoyl-[acp] => [Lipoyl-carrier protein E2]-N6-octanoyl-L-lysine. Octanoyl-[acp] + Lipoyl-carrier protein E2 <=> [Lipoyl-carrier protein E2]-N6-octanoyl-L-lysine + Acyl-carrier protein (R12427, EC 2.3.1.181). Catalysed by lipoyl(octanoyl) transferase: lipB (RTCIAT899_CH09485).
2) [Lipoyl-carrier protein E2]-N6-octanoyl-L-lysine => Enzyme N6-(dihydrolipoyl)lysine. [Lipoyl-carrier protein E2]-N6-octanoyl-L-lysine + [Fe-S] cluster scaffold protein carrying a [4Fe-4S]2+ cluster + 2 S-Adenosyl-L-methionine + 2 Reduced [2Fe-2S] ferredoxin + 8 H+ <=> Enzyme N6-(dihydrolipoyl)lysine + [Fe-S] cluster scaffold protein + 2 Hydrogen sulfide + 4 Fe2+ + 2 L-Methionine + 2 5'-Deoxyadenosine + 2 Oxidized [2Fe-2S] ferredoxin (R12423, EC 2.8.1.8). Catalysed by lipoyl synthase: lipA (RTCIAT899_CH08630).
3) From the substrate of step 1: Octanoyl-[acp] => [Glycine cleavage system H]-N6-octanoyl-L-lysine. Octanoyl-[acp] + Glycine cleavage system H <=> [Glycine cleavage system H]-N6-octanoyl-L-lysine + Acyl-carrier protein (R12428, EC 2.3.1.181). Catalysed by lipoyl(octanoyl) transferase: lipB.
4) [Glycine cleavage system H]-N6-octanoyl-L-lysine => Dihydrolipoylprotein. [Glycine cleavage system H]-N6-octanoyl-L-lysine + [Fe-S] cluster scaffold protein carrying a [4Fe-4S]2+ cluster + 2 S-Adenosyl-L-methionine + 2 Reduced [2Fe-2S] ferredoxin + 8 H+ <=> Dihydrolipoylprotein + [Fe-S] cluster scaffold protein + 2 Hydrogen sulfide + 4 Fe2+ + 2 L-Methionine + 2 5'-Deoxyadenosine + 2 Oxidized [2Fe-2S] ferredoxin (R12424, EC 2.8.1.8). Catalysed by lipoyl synthase: lipA.

Glutathione biosynthesis, glutamate => glutathione (module M00118, complete in this genome):
1) L-Glutamate => gamma-L-Glutamyl-L-cysteine. ATP + L-Glutamate + L-Cysteine <=> ADP + Orthophosphate + gamma-L-Glutamyl-L-cysteine (R00894, EC 6.3.2.2). Catalysed by glutamate---cysteine ligase: RTCIAT899_CH03800.
2) gamma-L-Glutamyl-L-cysteine => Glutathione. ATP + gamma-L-Glutamyl-L-cysteine + Glycine <=> ADP + Orthophosphate + Glutathione (R00497, EC 6.3.2.3). Catalysed by glutathione synthase: gshB (RTCIAT899_CH01990).

Cobalamin biosynthesis, anaerobic, uroporphyrinogen III => sirohydrochlorin => cobyrinate a,c-diamide (module M00924, partly present):
1) Uroporphyrinogen III => Precorrin 2. Reaction R03194 (RTCIAT899_CH08710, cobA), as in step 1 of module M00925.
2) Precorrin 2 => Sirohydrochlorin. Precorrin 2 + NAD+ <=> Sirohydrochlorin + NADH + H+ (R03947, EC 1.3.1.76). Catalysed by uroporphyrin-III C-methyltransferase / precorrin-2 dehydrogenase / sirohydrochlorin ferrochelatase: RTCIAT899_CH08710.
3) Sirohydrochlorin => Cobalt-sirohydrochlorin. Reaction R05807. No gene is listed for this step.
4) Cobalt-sirohydrochlorin => Cobalt-factor III. Cobalt-sirohydrochlorin + S-Adenosyl-L-methionine <=> Cobalt-factor III + S-Adenosyl-L-homocysteine (R05808, EC 2.1.1.151). Catalysed by precorrin-2/cobalt-factor-2 C20-methyltransferase: cobI.
5) Cobalt-factor III => Cobalt-precorrin 4. S-Adenosyl-L-methionine + Cobalt-factor III + Reduced acceptor <=> S-Adenosyl-L-homocysteine + Cobalt-precorrin 4 + Acceptor (R11580, EC 2.1.1.272). Catalysed by precorrin-3B C17-methyltransferase / cobalt-factor III methyltransferase: cobJ.
6) Cobalt-precorrin 4 => Cobalt-precorrin 5A. Cobalt-precorrin 4 + S-Adenosyl-L-methionine <=> Cobalt-precorrin 5A + S-Adenosyl-L-homocysteine (R05810, EC 2.1.1.271). Catalysed by precorrin-4/cobalt-precorrin-4 C11-methyltransferase: cobM.
7) Cobalt-precorrin 5A => Cobalt-precorrin 5B. Cobalt-precorrin 5A + H2O <=> Cobalt-precorrin 5B + Acetaldehyde (R07772, EC 3.7.1.12). Catalysed by cobalt-precorrin 5A hydrolase: RTCIAT899_CH10580.
8) Cobalt-precorrin 5B => Cobalt-precorrin 6. Reaction R07773. No gene is listed for this step.
9) Cobalt-precorrin 6 => Cobalt-dihydro-precorrin 6. Cobalt-precorrin 6 + NADH + H+ <=> Cobalt-dihydro-precorrin 6 + NAD+ (R05812, EC 1.3.1.106). Catalysed by precorrin-6A/cobalt-precorrin-6A reductase: cobK.
10) Cobalt-dihydro-precorrin 6 => Cobalt-precorrin 7. Cobalt-dihydro-precorrin 6 + S-Adenosyl-L-methionine <=> Cobalt-precorrin 7 + S-Adenosyl-L-homocysteine + CO2 (R07774, EC 2.1.1.196). Catalysed by precorrin-6B C5,15-methyltransferase / cobalt-precorrin-6B C5,C15-methyltransferase: cobL.
11) Cobalt-precorrin 7 => Cobalt-precorrin 8. Cobalt-precorrin 7 + S-Adenosyl-L-methionine <=> Cobalt-precorrin 8 + S-Adenosyl-L-homocysteine (R07775, EC 2.1.1.289). Catalysed by precorrin-6B C5,15-methyltransferase / cobalt-precorrin-6B C5,C15-methyltransferase: cobL.
12) Cobalt-precorrin 8 <=> Cobyrinate (R05814, EC 5.4.99.60). Catalysed by precorrin-8X/cobalt-precorrin-8 methylmutase: cobH.
13) Cobyrinate => Cob(II)yrinate a,c diamide. Cobyrinate + 2 L-Glutamine + 2 ATP + 2 H2O <=> Cob(II)yrinate a,c diamide + 2 L-Glutamate + 2 ADP + 2 Orthophosphate (R05815, EC 6.3.5.11). Catalysed by cobyrinic acid a,c-diamide synthase: cobB.

Heme biosynthesis, plants and bacteria, glutamate => heme (module M00121, partly present):
1) L-Glutamate => L-Glutamyl-tRNA(Glu). tRNA(Glu) + L-Glutamate + ATP <=> L-Glutamyl-tRNA(Glu) + Diphosphate + AMP (R05578, EC 6.1.1.17). Catalysed by glutamyl-tRNA synthetase: gltX (RTCIAT899_CH15620).
2) L-Glutamyl-tRNA(Glu) => (S)-4-Amino-5-oxopentanoate. Reaction R04109. No gene is listed for this step.
3) (S)-4-Amino-5-oxopentanoate => 5-Aminolevulinate. Reaction R02272. No gene is listed for this step.
4) 5-Aminolevulinate => Porphobilinogen. 2 5-Aminolevulinate <=> Porphobilinogen + 2 H2O (R00036, EC 4.2.1.24). Catalysed by porphobilinogen synthase: hemB (RTCIAT899_CH06435).
5) Porphobilinogen => Hydroxymethylbilane. 4 Porphobilinogen + H2O <=> Hydroxymethylbilane + 4 Ammonia (R00084, EC 2.5.1.61). Catalysed by hydroxymethylbilane synthase: hemC (RTCIAT899_CH16915).
6) Hydroxymethylbilane => Uroporphyrinogen III. Hydroxymethylbilane <=> Uroporphyrinogen III + H2O (R03165, EC 4.2.1.75). Catalysed by uroporphyrinogen-III synthase: hemD (RTCIAT899_CH16920).
7) Uroporphyrinogen III => Coproporphyrinogen III. Uroporphyrinogen III <=> Coproporphyrinogen III + 4 CO2 (R03197, EC 4.1.1.37). Catalysed by uroporphyrinogen decarboxylase: hemE (RTCIAT899_CH18725).
8) Coproporphyrinogen III => Protoporphyrinogen IX. Coproporphyrinogen III + Oxygen <=> Protoporphyrinogen IX + 2 CO2 + 2 H2O (R03220, EC 1.3.3.3). Catalysed by coproporphyrinogen III oxidase: hemF (RTCIAT899_CH12795). Alternatively: Coproporphyrinogen III + 2 S-Adenosyl-L-methionine <=> Protoporphyrinogen IX + 2 CO2 + 2 L-Methionine + 2 5'-Deoxyadenosine (R06895, EC 1.3.98.3). Catalysed by oxygen-independent coproporphyrinogen III oxidase: RTCIAT899_PB01040, RTCIAT899_PB01140, hemN (RTCIAT899_PB01215).
9) Protoporphyrinogen IX => Protoporphyrin. Protoporphyrinogen IX + 3 Acceptor <=> Protoporphyrin + 3 Reduced acceptor (R12605, EC 1.3.99.-). Catalysed by protoporphyrinogen IX oxidase: RTCIAT899_CH18720.
10) Protoporphyrin => Heme. Protoporphyrin + Fe2+ <=> Heme + 2 H+ (R00310, EC 4.98.1.1). Catalysed by protoporphyrin/coproporphyrin ferrochelatase: hemH (RTCIAT899_CH15095).

Cobalamin biosynthesis, cobyrinate a,c-diamide => cobalamin (module M00122, partly present):
1) Cob(II)yrinate a,c diamide => Adenosyl cobyrinate a,c diamide. 2 ATP + 2 Cob(II)yrinate a,c diamide + [Reduced NADPH---hemoprotein reductase] <=> 2 Triphosphate + 2 Adenosyl cobyrinate a,c diamide + [Oxidized NADPH---hemoprotein reductase] (R12184, EC 2.5.1.17). Catalysed by cob(I)alamin adenosyltransferase: RTCIAT899_CH16330; cob(I)alamin adenosyltransferase: cobO (RTCIAT899_CH10600).
2) Adenosyl cobyrinate a,c diamide => Adenosyl cobyrinate hexaamide. Adenosyl cobyrinate a,c diamide + 4 L-Glutamine + 4 ATP + 4 H2O <=> Adenosyl cobyrinate hexaamide + 4 L-Glutamate + 4 Orthophosphate + 4 ADP (R05225, EC 6.3.5.10). Catalysed by adenosylcobyric acid synthase: cobQ (RTCIAT899_CH10635).
3) Adenosyl cobyrinate hexaamide => Adenosyl cobinamide. ATP + Adenosyl cobyrinate hexaamide + (R)-1-Aminopropan-2-ol <=> ADP + Orthophosphate + Adenosyl cobinamide (R07302, EC 6.3.1.10). Catalysed by cobalamin biosynthesis protein CobC: RTCIAT899_CH10560; adenosylcobinamide-phosphate synthase: cobD (RTCIAT899_CH10555).
4) Adenosyl cobinamide => Adenosyl cobinamide phosphate. Adenosyl cobinamide + ATP <=> Adenosyl cobinamide phosphate + ADP (R05221, EC 2.7.1.156). Catalysed by adenosylcobinamide kinase / adenosylcobinamide-phosphate guanylyltransferase: cobP (RTCIAT899_CH10625). Alternatively: Adenosyl cobinamide + GTP <=> Adenosyl cobinamide phosphate + GDP (R06558, EC 2.7.1.156). Catalysed by adenosylcobinamide kinase / adenosylcobinamide-phosphate guanylyltransferase: cobP.
* Alternative to steps 3-4: Adenosyl cobyrinate hexaamide => Adenosyl cobinamide phosphate. Adenosyl cobyrinate hexaamide + D-1-Aminopropan-2-ol O-phosphate + ATP <=> Adenosyl cobinamide phosphate + ADP + Orthophosphate (R06529, EC 6.3.1.10). Catalysed by cobalamin biosynthesis protein CobC: RTCIAT899_CH10560; adenosylcobinamide-phosphate synthase: cobD.
5) Adenosyl cobinamide phosphate => Adenosine-GDP-cobinamide. Adenosyl cobinamide phosphate + GTP <=> Adenosine-GDP-cobinamide + Diphosphate (R05222, EC 2.7.7.62). Catalysed by adenosylcobinamide kinase / adenosylcobinamide-phosphate guanylyltransferase: cobP.
6) New starting compound: Dimethylbenzimidazole => N1-(5-Phospho-alpha-D-ribosyl)-5,6-dimethylbenzimidazole. Nicotinate D-ribonucleotide + Dimethylbenzimidazole <=> Nicotinate + N1-(5-Phospho-alpha-D-ribosyl)-5,6-dimethylbenzimidazole + H+ (R04148, EC 2.4.2.21). Catalysed by nicotinate-nucleotide--dimethylbenzimidazole phosphoribosyltransferase: cobT1 (RTCIAT899_CH10365).
7) N1-(5-Phospho-alpha-D-ribosyl)-5,6-dimethylbenzimidazole => alpha-Ribazole. Reaction R04594. No gene is listed for this step.
8) Adenosine-GDP-cobinamide + alpha-Ribazole => Cobamide coenzyme. Cobamide coenzyme + GMP <=> Adenosine-GDP-cobinamide + alpha-Ribazole (R05223, EC 2.7.8.26). Catalysed by adenosylcobinamide-GDP ribazoletransferase: cobS1 (RTCIAT899_CH10370).

Riboflavin biosynthesis, plants and bacteria, GTP => riboflavin/FMN/FAD (module M00125, partly present):
1) GTP => 2,5-Diamino-6-(5-phospho-D-ribosylamino)pyrimidin-4(3H)-one. GTP + 4 H2O <=> Formate + 2,5-Diamino-6-(5-phospho-D-ribosylamino)pyrimidin-4(3H)-one + 2 Orthophosphate (R00425, EC 3.5.4.25). Catalysed by 3,4-dihydroxy 2-butanone 4-phosphate synthase / GTP cyclohydrolase II: RTCIAT899_CH04470.
2) 2,5-Diamino-6-(5-phospho-D-ribosylamino)pyrimidin-4(3H)-one => 5-Amino-6-(5'-phosphoribosylamino)uracil. 2,5-Diamino-6-(5-phospho-D-ribosylamino)pyrimidin-4(3H)-one + H2O <=> 5-Amino-6-(5'-phosphoribosylamino)uracil + Ammonia (R03459, EC 3.5.4.26). Catalysed by diaminohydroxyphosphoribosylaminopyrimidine deaminase / 5-amino-6-(5-phosphoribosylamino)uracil reductase: ribD (RTCIAT899_CH06470).
3) 5-Amino-6-(5'-phosphoribosylamino)uracil => 5-Amino-6-(5'-phospho-D-ribitylamino)uracil. 5-Amino-6-(5'-phospho-D-ribitylamino)uracil + NADP+ <=> 5-Amino-6-(5'-phosphoribosylamino)uracil + NADPH + H+ (R03458, EC 1.1.1.193). Catalysed by diaminohydroxyphosphoribosylaminopyrimidine deaminase / 5-amino-6-(5-phosphoribosylamino)uracil reductase: ribD.
4) 5-Amino-6-(5'-phospho-D-ribitylamino)uracil => 5-Amino-6-(1-D-ribitylamino)uracil. Reaction R07280. No gene is listed for this step.
5) New starting compound: D-Ribulose 5-phosphate => L-3,4-Dihydroxybutan-2-one 4-phosphate. D-Ribulose 5-phosphate <=> L-3,4-Dihydroxybutan-2-one 4-phosphate + Formate (R07281, EC 4.1.99.12). Catalysed by 3,4-dihydroxy 2-butanone 4-phosphate synthase: ribB2 (RTCIAT899_PA00745), ribB1 (RTCIAT899_PC06385); 3,4-dihydroxy 2-butanone 4-phosphate synthase / GTP cyclohydrolase II: RTCIAT899_CH04470.
